Diaphorobacter-nitroreducens (paromita98/RECONSTRUCTION-OF-GENOME-SCALE-METABOLIC-MODEL): ubiquinol-9 biosynthesis (prokaryotic)
Organism: Diaphorobacter nitroreducens
12 reactions and 3 genes.

1. rxn03391, EC 2.1.1.201
   S-Adenosyl-L-methionine + 2-Hexaprenyl-6-methoxy-1,4-benzoquinone => H+ + S-Adenosyl-homocysteine + 2-Hexaprenyl-3-methyl-6-methoxy-1,4-benzoquinone  (cytosol)
   Genes: NZ_CP016278_1_2344291_2343566

2. S-adenosyl-L-methionine:3-(all-trans-octaprenyl)benzene-1,2-diol 2-O-methyltransferase, EC 2.1.1.222
   S-Adenosyl-L-methionine + 2-Octaprenyl-6-hydroxyphenol <=> H+ + S-Adenosyl-homocysteine + 2-Octaprenyl-6-methoxyphenol  (cytosol)
   Genes: NZ_CP016278_1_1543061_1542366

3. S-adenosyl-L-methionine:2-nonaprenyl-3-methyl-5-hydroxy-6-methoxy-1,4-benzoquinone 3-O-methyltransferase, EC 2.1.1.64
   S-Adenosyl-L-methionine + 3-Demethylubiquinone-9 <=> S-Adenosyl-homocysteine + Ubiquinone-9  (cytosol)
   Genes: NZ_CP016278_1_1543061_1542366

4. 5-demethylubiquinone-8 methyltransferase, EC 2.1.1.64
   S-Adenosyl-L-methionine + 2-Octaprenyl-3-methyl-5-hydroxy-6-methoxy-1,4-benzoquinol <=> H+ + S-Adenosyl-homocysteine + Ubiquinol-8  (cytosol)
   Genes: NZ_CP016278_1_1543061_1542366

5. 3-demethylubiquinone-9 3-o-methyltransferase, EC 2.1.1.64
   S-Adenosyl-L-methionine + 2-Octaprenyl-3-methyl-5-hydroxy-6-methoxy-1,4-benzoquinone <=> H+ + S-Adenosyl-homocysteine + Ubiquinone-8  (cytosol)
   Genes: NZ_CP016278_1_1543061_1542366

6. S-adenosyl-L-methionine:3-polyprenylcatechol 1-O-methyltransferase, EC 2.1.1.222
   S-Adenosyl-L-methionine + 3-Polyprenylcatechol <=> H+ + S-Adenosyl-homocysteine + 2-Polyprenyl-6-methoxyphenol  (cytosol)
   Genes: NZ_CP016278_1_1543061_1542366

7. R08781, EC 2.1.1.64
   S-Adenosyl-L-methionine + 2-Polyprenyl-3-methyl-5-hydroxy-6-methoxy-1,4-benzoquinone <=> H+ + S-Adenosyl-homocysteine + Q  (cytosol)
   Genes: NZ_CP016278_1_1543061_1542366

8. rxn03397_c0, EC 2.1.1.201
   S-Adenosyl-L-methionine + 2-Octaprenyl-6-methoxy-1,4-benzoquinone => H+ + S-Adenosyl-homocysteine + 2-Octaprenyl-3-methyl-6-methoxy-1,4-benzoquinone  (cytosol)
   Genes: NZ_CP016278_1_2344291_2343566

9. rxn03894, EC 2.5.1.39
   4-Hydroxybenzoate + all-trans-Hexaprenyl diphosphate => PPi + H+ + 3-Hexaprenyl-4-hydroxybenzoate  (cytosol)
   Genes: NZ_CP016278_1_2859521_2858607

10. solanesyl-diphosphate:4-hydroxybenzoate nonaprenyltransferase, EC 2.5.1.39
   4-Hydroxybenzoate + Solanesyl diphosphate => PPi + H+ + Nonaprenyl-4-hydroxybenzoate  (cytosol)
   Genes: NZ_CP016278_1_2859521_2858607

11. 2-Octaprenyl-6-methoxy-benzoquinol methylase, EC 2.1.1.201
   S-Adenosyl-L-methionine + 2-Octaprenyl-6-methoxy-1,4-benzoquinol => H+ + S-Adenosyl-homocysteine + 2-Octaprenyl3-methyl-6-methoxy- 1,4-benzoquinol  (cytosol)
   Genes: NZ_CP016278_1_2344291_2343566

12. R08774, EC 2.1.1.201
   S-Adenosyl-L-methionine + 2-Polyprenyl-6-methoxy-1,4-benzoquinone => H+ + S-Adenosyl-homocysteine + 2-Polyprenyl-3-methyl-6-methoxy-1,4-benzoquinone  (cytosol)
   Genes: NZ_CP016278_1_2344291_2343566

Genes: NZ_CP016278_1_2344291_2343566, NZ_CP016278_1_1543061_1542366, NZ_CP016278_1_2859521_2858607